One subsystem of AGORA2 Salmonella enterica subsp enterica serovar Enteritidis str 543463 22 17, a genome-scale metabolic model of Salmonella enterica subsp enterica serovar Enteritidis str 543463 22 17, version 2.01: 4 reactions and 3 genes.

- Dimethylallyl diphosphate + Isopentenyl diphosphate → Geranyl diphosphate + Diphosphate in the cytosol. Dimethylallyltranstransferase (EC 2.5.1.1), encoded by unknown gene and SEEE2217_RS26760 and SEEE2217_RS37065 and unknown gene. Rhea 22411; KEGG R01658; MetaNetX MNXR97512.
- Geranyl diphosphate + Isopentenyl diphosphate → Farnesyl diphosphate + Diphosphate in the cytosol. Geranyltranstransferase (EC 2.5.1.10), encoded by unknown genes and SEEE2217_RS37065 and SEEE2217_RS26760. Rhea 19364; KEGG R02003; MetaNetX MNXR99634.
- Farnesyl diphosphate + Isopentenyl diphosphate → 2-trans,6-trans,10-trans-geranylgeranyl diphosphate(3-) + Diphosphate in the cytosol. Farnesyltranstransferase (EC 2.5.1.29), encoded by SEEE2217_RS37065. MetaNetX MNXR55435.
- Farnesyl diphosphate + Isopentenyl diphosphate → Diphosphate + trans,trans,cis-Geranylgeranyl diphosphate in the cytosol. Farnesyltranstransferase (Trans, Trans, Cis-Geranylgeranyl Diphosphate-Generating) (EC 2.5.1.-), encoded by SEEE2217_RS40165. MetaNetX MNXR99666.

Genes: SEEE2217_RS26760, SEEE2217_RS37065, SEEE2217_RS40165

Subsystem: Cholesterol metabolism